Cardiolipin Biosynthesis CL(i-13:0/a-17:0/i-15:0/i-16:0) (SMP0056082, PW057000)

Organism: Homo sapiens
Category: Disease

Description
Cardiolipin (CL) is an important component of the inner mitochondrial membrane where it constitutes about 20% of the total lipid composition. It is essential for the optimal function of numerous enzymes that are involved in mitochondrial energy metabolism. (Wikipedia) Cardiolipin biosynthesis occurs mainly in the mitochondria, but there also exists an alternative synthesis route for CDP-diacylglycerol that takes place in the endoplasmic reticulum. This second route may supplement this pathway. All membrane-localized enzymes are coloured dark green in the image. First, dihydroxyacetone phosphate (or glycerone phosphate) from glycolysis is used by the cytosolic enzyme glycerol-3-phosphate dehydrogenase [NAD(+)] to synthesize sn-glycerol 3-phosphate. Second, the mitochondrial outer membrane enzyme glycerol-3-phosphate acyltransferase esterifies an acyl-group to the sn-1 position of sn-glycerol 3-phosphate to form 1-acyl-sn-glycerol 3-phosphate (lysophosphatidic acid or LPA). Third, the enzyme 1-acyl-sn-glycerol-3-phosphate acyltransferase converts LPA into phosphatidic acid (PA or 1,2-diacyl-sn-glycerol 3-phosphate) by esterifying an acyl-group to the sn-2 position of the glycerol backbone. PA is then transferred to the inner mitochondrial membrane to continue cardiolipin synthesis. Fourth, magnesium-dependent phosphatidate cytidylyltransferase catalyzes the conversion of PA into CDP-diacylglycerol. Fifth, CDP-diacylglycerol--glycerol-3-phosphate 3-phosphatidyltransferase synthesizes phosphatidylglycerophosphate (PGP). Sixth, phosphatidylglycerophosphatase and protein-tyrosine phosphatase dephosphorylates PGP to form phosphatidylglycerol (PG). Last, cardiolipin synthase catalyzes the synthesis of cardiolipin by transferring a phosphatidyl group from a second CDP-diacylglycerol to PG. It requires a divalent metal cation cofactor. Newly synthesized cardiolipins undergo remodeling, a process carried out by the enzyme tafazzin. A mutated tafazzin gene disrupts this post-synthetic remodeling and causes Barth syndrome (BTHS), an X-linked human disease (PMID: 16973164). BTHS patients seem to lack acyl specificity and consequently, many potential cardiolipin species can exist (PMID: 16226238).

Proteins
Phosphatidate cytidylyltransferase 2 (CDS2, O95674); Cardiolipin synthase (CRLS1, Q9UJA2); CDP-diacylglycerol--glycerol-3-phosphate 3-phosphatidyltransferase, mitochondrial (PGS1, Q32NB8); Glycerol-3-phosphate acyltransferase 1, mitochondrial (GPAM, Q9HCL2); Glycerol-3-phosphate dehydrogenase [NAD(+)], cytoplasmic (GPD1, P21695); Phosphatidylglycerophosphatase and protein-tyrosine phosphatase 1 (PTPMT1, Q8WUK0); 1-acyl-sn-glycerol-3-phosphate acyltransferase epsilon (AGPAT5, Q9NUQ2)

Metabolites
Anteisoheptadecanoyl-CoA; CDP-DG(i-13:0/a-17:0); CDP-DG(i-15:0/i-16:0); CL(i-13:0/a-17:0/i-15:0/i-16:0); Coenzyme A; Cytidine monophosphate; Cytidine triphosphate; Dihydroxyacetone phosphate; Glycerol 3-phosphate; Hydrogen Ion; Isotridecanoyl-CoA; LPA(i-13:0/0:0); NAD; NADH; PA(i-13:0/a-17:0); PG(i-13:0/a-17:0); PGP(i-13:0/a-17:0); Phosphate; Pyrophosphate; Water

Reactions
1. NADH + Dihydroxyacetone phosphate + Hydrogen Ion => NAD + Glycerol 3-phosphate; catalyst: Glycerol-3-phosphate dehydrogenase [NAD(+)], cytoplasmic (GPD1)
2. Isotridecanoyl-CoA + Glycerol 3-phosphate => Coenzyme A + LPA(i-13:0/0:0); catalyst: Glycerol-3-phosphate acyltransferase 1, mitochondrial (GPAM)
3. Anteisoheptadecanoyl-CoA + LPA(i-13:0/0:0) => Coenzyme A + PA(i-13:0/a-17:0); catalyst: 1-acyl-sn-glycerol-3-phosphate acyltransferase epsilon (AGPAT5)
4. Cytidine triphosphate + PA(i-13:0/a-17:0) => CDP-DG(i-13:0/a-17:0) + Pyrophosphate; catalyst: Phosphatidate cytidylyltransferase 2 (CDS2); EC 2.7.7.41
5. CDP-DG(i-13:0/a-17:0) + Glycerol 3-phosphate => Cytidine monophosphate + PGP(i-13:0/a-17:0); catalyst: CDP-diacylglycerol--glycerol-3-phosphate 3-phosphatidyltransferase, mitochondrial (PGS1); EC 2.7.8.5
6. Water + PGP(i-13:0/a-17:0) => PG(i-13:0/a-17:0) + Phosphate; catalyst: Phosphatidylglycerophosphatase and protein-tyrosine phosphatase 1 (PTPMT1)
7. PG(i-13:0/a-17:0) + CDP-DG(i-15:0/i-16:0) => Cytidine monophosphate + CL(i-13:0/a-17:0/i-15:0/i-16:0); catalyst: Cardiolipin synthase (CRLS1)

Linked pathways
Glycolysis via Dihydroxyacetone phosphate

References
PMID 16678169, PMID 21173190, PMID 22409430, PMID 18238778, PMID 16460752, PMID 24549054, PMID 7772607, PMID 14702039, PMID 17974005